Chlorocyclohexane and chlorobenzene degradation in Escherichia coli (strain ATCC 55124 / KO11)
Subsystem of Path2Models BMID000000141052, a genome-scale metabolic model of Escherichia coli (strain ATCC 55124 / KO11). It holds 8 reactions and 6 genes.
The model assigns no subsystems; reactions are grouped by the KEGG pathway of their KEGG reaction, so a group may be only a fragment of its pathway. Arrows are two-way because the pipeline did not curate directions.

1. 4-carboxymethylenebut-2-en-4-olide lactonohydrolase, EC 3.1.1.45
   H2O + trans-dienelactone <=> H(+) + maleylacetate  (intracellular)
   Genes: EKO11_0714 or EKO11_4527 or MetaCyc_GI1Q_727_MONOMER or MetaCyc_GI1Q_4627_MONOMER

2. 4-Carboxymethylenebut-2-en-4-olide lactonohydrolase, EC 3.1.1.45
   H2O + 4-carboxylatomethylenebut-2-en-4-olide <=> H(+) + maleylacetate  (intracellular)
   Genes: EKO11_0714 or EKO11_4527 or MetaCyc_GI1Q_727_MONOMER or MetaCyc_GI1Q_4627_MONOMER

3. 4-carboxymethylenebut-2-en-4-olide lactonohydrolase, EC 3.1.1.45
   H2O + 2,5-dichloro-trans-dienelactone <=> H(+) + 2,5-dichloro-4-oxohex-2-enedioate(2-)  (intracellular)
   Genes: EKO11_0714 or EKO11_4527

4. R05511, EC 3.1.1.45
   H2O + cis-2-chloro-4-carboxylatomethylenebut-2-en-1,4-olide <=> H(+) + 2-chloromaleylacetate  (intracellular)
   Genes: EKO11_0714 or EKO11_4527

5. Protoanemonin lactonohydrolase, EC 3.1.1.45
   H2O + protoanemonin <=> H(+) + cis-Acetylacrylate  (intracellular)
   Genes: EKO11_0714 or EKO11_4527

6. 2,3,5-trichlorodienelactone lactonohydrolase, EC 3.1.1.45
   H2O + 2,3,5-Trichlorodienelactone <=> H(+) + 2,3,5-trichloromaleylacetic acid  (intracellular)
   Genes: EKO11_0714 or EKO11_4527

7. benzene,NADH:oxygene 1,2-oxidoreductase, EC 1.14.12.3
   H(+) + NADH(2-) + benzene + dioxygen <=> cis-1,2-dihydrobenzene-1,2-diol + NAD(+)  (intracellular)
   Genes: EKO11_1191 or EKO11_1193

8. R05446, EC 1.14.13.-
   H2O + Cl(-) + 5-chlorohydroxyquinol + 2 NAD(+) <=> H(+) + 2 NADH(2-) + 2,5-dichloro-p-quinol + dioxygen  (intracellular)
   Genes: EKO11_1191

Genes: EKO11_0714, EKO11_4527, MetaCyc_GI1Q_727_MONOMER, MetaCyc_GI1Q_4627_MONOMER, EKO11_1191, EKO11_1193